The Consensus Genome-Scale Metabolic Model of Yeast (hongzhonglu/digital_cell_course): Transport [c, gm]
Organism: Saccharomyces cerevisiae S288C
6 reactions.

1. H2O transport, cytoplasm-Golgi membrane
   H2O [cytoplasm] ⇌ H2O [Golgi membrane]

2. phosphate transport, cytoplasm-Golgi membrane
   phosphate [cytoplasm] ⇌ phosphate [Golgi membrane]

3. H+ transport, cytoplasm-Golgi membrane
   H+ [cytoplasm] ⇌ H+ [Golgi membrane]

4. carbon dioxide transport, cytoplasm-Golgi membrane
   CO2 [cytoplasm] ⇌ CO2 [Golgi membrane]

5. ATP transport, cytoplasm-Golgi membrane
   ATP [cytoplasm] ⇌ ATP [Golgi membrane]

6. ADP transport, cytoplasm-Golgi membrane
   ADP [cytoplasm] ⇌ ADP [Golgi membrane]